One subsystem of all_models_refined (auz107/DS_Lab), a genome-scale metabolic model of Aspergillus oryzae: 6 reactions.

Boundary reactions, no compartment, enters the system: CO2_CO2; NH3_H3N; nitrate_NO3; oxygen; phosphate_H3O4P; sulfite_H2O3S.

Subsystem: Uptake reactions (Other)